Recon205_20150128 (opencobra/cobratoolbox): ROS detoxification
Organism: Homo sapiens
7 reactions and 4 genes.

1. catalase, EC 1.11.1.6
   2 Hydrogen peroxide → O2 + 2 H2O  (mitochondrion)
   Genes: CAT
   Evidence: PMID 1657986, 3755525

2. superoxide dismutase, EC 1.15.1.1
   2 H+ + 2 superoxide → O2 + Hydrogen peroxide  (cytosol)
   Genes: SOD1
   Evidence: PMID 1332049, 3889846

3. superoxide dismutase, extracellular, EC 1.15.1.1
   2 H+ + 2 superoxide → Hydrogen peroxide + O2  (extracellular space)
   Genes: SOD3
   Evidence: PMID 12126755, 3476950, 9228011

4. superoxide dismutase, EC 1.15.1.1
   2 H+ + 2 superoxide → O2 + Hydrogen peroxide  (mitochondrion)
   Genes: SOD2
   Evidence: PMID 12649272, 9376114
   Note: TV (8-15-2003)

5. superoxide dismutase, nuclear, EC 1.15.1.1
   2 H+ + 2 superoxide → Hydrogen peroxide + O2  (nucleus)
   Genes: SOD1
   Evidence: PMID 1332049, 3889846

6. superoxide dismutase, peroxisome, EC 1.15.1.1
   2 H+ + 2 superoxide → O2 + Hydrogen peroxide  (peroxisome)
   Genes: SOD1
   Evidence: PMID 1332049, 3889846

7. hydrogen-peroxide:hydrogen-peroxide oxidoreductase EC:1.11.1.6
   2 Hydrogen peroxide → 2 H2O + O2  (cytosol)
   Genes: CAT
   Evidence: PMID 12054464, 1657986